Nucleotides and nucleic acids in an organism or community that the file does not name
Subsystem of 161_or_mb1_mdr_rdr_dp_mb2_lib_bz_fix (JorgeAEP/JorgeEspejel_MasterThesis), a genome-scale metabolic model of an organism or community that the file does not name. It holds 5 reactions and 2 genes.
The model file names no subsystems; reactions are grouped by the subsystem or pathway that their identifiers have in BiGG, VMH, KEGG or MetaCyc, so a group may be only a fragment of its pathway.

reaction | equation | compartment | EC | gene rule | PMID
3NUCLE1: 3  nucleotidase  3  AMP | 3 AMP + H2O <=> Adenosine + Phosphate | cytosol | 3.1.3.6 | JKJGDJ_05481 | -
3NUCLE2: 3  nucleotidase  3  UMP | 3 UMP + H2O <=> Phosphate + Uridine | cytosol | 3.1.3.6 | JKJGDJ_05481 | -
3NUCLE3: 3  nucleotidase  3  cMP | 3 CMP + H2O <=> Cytidine + Phosphate | cytosol | 3.1.3.6 | JKJGDJ_05481 | -
3NUCLE4: 3  nucleotidase  guanosine 3  phosphate | Guanosine 3 phosphate + H2O <=> Guanosine + Phosphate | cytosol | 3.1.3.6 | JKJGDJ_05481 | -
URIC: Uricase | 2 H2O + O2 + Urate => Allantoin + CO2 + Hydrogen peroxide | cytosol | 1.7.3.3 | JKJGDJ_02900 | -

Genes: JKJGDJ_05481, JKJGDJ_02900